A KEGG organism pathway
Organism: Flavobacterium sp. WV_118_3 (Prokaryotes > Bacteria > Bacteroidota > Flavobacterium)
Derived from the reference map by orthology, which does not show that the pathway is active here.
Only part of this genome's gene assignments is listed here.

Genes:
  ABFU83_00440: 16S ribosomal RNA [K01977]
  ABFU83_01755: 16S ribosomal RNA [K01977]
  ABFU83_02935: 16S ribosomal RNA [K01977]
  ABFU83_07595: 16S ribosomal RNA [K01977]
  ABFU83_14995: 16S ribosomal RNA [K01977]
  ABFU83_00455: 23S ribosomal RNA [K01980]
  ABFU83_01770: 23S ribosomal RNA [K01980]
  ABFU83_02950: 23S ribosomal RNA [K01980]
  ABFU83_07580: 23S ribosomal RNA [K01980]
  rrf (ABFU83_00460): (GenBank) 5S ribosomal RNA [K01985]
  rrf (ABFU83_01775): (GenBank) 5S ribosomal RNA [K01985]
  rrf (ABFU83_02955): (GenBank) 5S ribosomal RNA [K01985]
  rrf (ABFU83_07575): (GenBank) 5S ribosomal RNA [K01985]
  rrf (ABFU83_14975): (GenBank) 5S ribosomal RNA [K01985]
  rplA (ABFU83_11690): large subunit ribosomal protein L1 [K02863]
  rplJ (ABFU83_11685): large subunit ribosomal protein L10 [K02864]
  rplK (ABFU83_11695): large subunit ribosomal protein L11 [K02867]
  rplN (ABFU83_01060): large subunit ribosomal protein L14 [K02874]
  rplO (ABFU83_01105): large subunit ribosomal protein L15 [K02876]
  rplP (ABFU83_01045): large subunit ribosomal protein L16 [K02878]
  rplQ (ABFU83_01145): large subunit ribosomal protein L17 [K02879]
  rplR (ABFU83_01090): large subunit ribosomal protein L18 [K02881]
  rplT (ABFU83_02915): large subunit ribosomal protein L20 [K02887]
  rplU (ABFU83_16655): large subunit ribosomal protein L21 [K02888]
  rplV (ABFU83_01035): large subunit ribosomal protein L22 [K02890]
  rplW (ABFU83_01020): large subunit ribosomal protein L23 [K02892]
  rplX (ABFU83_01065): large subunit ribosomal protein L24 [K02895]
  rpmA (ABFU83_16660): large subunit ribosomal protein L27 [K02899]
  rpmB (ABFU83_02360): large subunit ribosomal protein L28 [K02902]
  rpmC (ABFU83_01050): large subunit ribosomal protein L29 [K02904]
  rplC (ABFU83_01010): large subunit ribosomal protein L3 [K02906]
  rpmD (ABFU83_01100): large subunit ribosomal protein L30 [K02907]
  rpmF (ABFU83_14050): large subunit ribosomal protein L32 [K02911]
  rpmG (ABFU83_02365): large subunit ribosomal protein L33 [K02913]
  rpmH (ABFU83_10990): large subunit ribosomal protein L34 [K02914]
  rpmI (ABFU83_02920): large subunit ribosomal protein L35 [K02916]
  ykgO (ABFU83_01120): large subunit ribosomal protein L36 [K02919]
  rplE (ABFU83_01070): large subunit ribosomal protein L5 [K02931]
  rplL (ABFU83_11680): large subunit ribosomal protein L7/L12 [K02935]
  rplI (ABFU83_10275): large subunit ribosomal protein L9 [K02939]
  rpsA (ABFU83_07510): small subunit ribosomal protein S1 [K02945]
  rpsK (ABFU83_01130): small subunit ribosomal protein S11 [K02948]
  rpsL (ABFU83_00990): small subunit ribosomal protein S12 [K02950]
  rpsM (ABFU83_01125): small subunit ribosomal protein S13 [K02952]
  rpsN (ABFU83_01075): small subunit ribosomal protein S14 [K02954]
  rpsO (ABFU83_12260): small subunit ribosomal protein S15 [K02956]
  rpsQ (ABFU83_01055): small subunit ribosomal protein S17 [K02961]
  rpsR (ABFU83_10280): small subunit ribosomal protein S18 [K02963]
  rpsS (ABFU83_01030): small subunit ribosomal protein S19 [K02965]
  rpsB (ABFU83_16800): small subunit ribosomal protein S2 [K02967]
  rpsU (ABFU83_11745): small subunit ribosomal protein S21 [K02970]
  rpsC (ABFU83_01040): small subunit ribosomal protein S3 [K02982]
  rpsD (ABFU83_01135): small subunit ribosomal protein S4 [K02986]
  rpsE (ABFU83_01095): small subunit ribosomal protein S5 [K02988]
  rpsF (ABFU83_10285): small subunit ribosomal protein S6 [K02990]
  rpsG (ABFU83_00995): small subunit ribosomal protein S7 [K02992]
  rpsH (ABFU83_01080): small subunit ribosomal protein S8 [K02994]
  rpsI (ABFU83_16805): small subunit ribosomal protein S9 [K02996]

This pathway is Ribosome - Flavobacterium sp. WV_118_3.
KEGG pathway flr03010
Class: Genetic Information Processing > Translation
